AGORA2 Bacillus cereus BAG4X2 1: Nucleotide salvage pathway
Organism: Bacillus cereus BAG4X2 1
4 reactions and 7 genes.

1. Adenine Phosphoribosyltransferase (ADPT), EC 2.4.2.7, 2.4.2.8
   Adenine + 5-Phospho-alpha-D-ribose 1-diphosphate => AMP + Diphosphate  (cytosol)
   Genes: WP_000346217.1 or IEA_RS05955

2. Guanine Phosphoribosyltransferase (GUAPRT), EC 2.4.2.22, 2.4.2.7, 2.4.2.8
   Guanine + 5-Phospho-alpha-D-ribose 1-diphosphate => GMP + Diphosphate  (cytosol)
   Genes: IEA_RS03985 or IEA_RS00440

3. Hypoxanthine Phosphoribosyltransferase (Hypoxanthine) (HXPRT), EC 2.4.2.8
   Hypoxanthine + 5-Phospho-alpha-D-ribose 1-diphosphate => IMP + Diphosphate  (cytosol)
   Genes: IEA_RS03985 or IEA_RS00440

4. uracil phosphoribosyltransferase (UPPRT), EC 2.4.2.9
   5-Phospho-alpha-D-ribose 1-diphosphate + uracil => Diphosphate + UMP  (cytosol)
   Genes: (WP_000517536.1 or IEA_RS01620 or IEA_RS08620) and IEA_RS08620